Alternate Carbon Metabolism in an organism or community that the file does not name
Subsystem of YH_bin_16_pep (JianfengLiu1/Biohydrogen_GEMs_iMeta), a genome-scale metabolic model of an organism or community that the file does not name. It holds 40 reactions and 28 genes.
The model file names no subsystems; reactions are grouped by the subsystem or pathway that their identifiers have in BiGG, VMH, KEGG or MetaCyc, so a group may be only a fragment of its pathway.

- D-Gluconate + Nicotinamide adenine dinucleotide ⇌ 5-Dehydro-D-gluconate + H+ + Nicotinamide adenine dinucleotide - reduced in the cytosol. 5-keto-D-gluconate 5-reductase, encoded by YH_bin_16_GM001564.
- Acetoacetate + Acetyl-CoA → Acetoacetyl-CoA + Acetate in the cytosol. Acetyl-CoA:acetoacetyl-CoA transferase (EC 2.8.3.8, 2.8.3.9), encoded by YH_bin_16_GM001018 and YH_bin_16_GM001019.
- D-Glyceraldehyde + H+ + Nicotinamide adenine dinucleotide - reduced ⇌ Glycerol + Nicotinamide adenine dinucleotide in the cytosol. Alcohol dehydrogenase (glycerol) (EC 1.1.1.21, 1.1.1.72), encoded by YH_bin_16_GM001503.
- Butanol + Nicotinamide adenine dinucleotide ⇌ Butanal + H+ + Nicotinamide adenine dinucleotide - reduced in the cytosol. Alcohol dehydrogenase (butanol) (EC 1.1.1.-), encoded by YH_bin_16_GM001503.
- L-Arginine + H2O → L-Citrulline + Ammonium in the cytosol. Arginine deiminase (EC 3.5.3.6), encoded by YH_bin_16_GM001354.
- Acetyl-CoA + Butyrate (n-C4:0) → Acetate + Butanoyl-CoA in the cytosol. Acetyl-CoA:butyrate-CoA transferase (EC 2.8.3.8), encoded by YH_bin_16_GM001018 or (YH_bin_16_GM001018 and YH_bin_16_GM001019).
- Cyclic diguanosine monophosphate + H2O → 5-Phosphoguanylyl(3->5)guanosine + H+ in the cytosol. 3,5-cyclic-nucleotide phosphodiesterase, encoded by YH_bin_16_GM000079 or YH_bin_16_GM000218 or YH_bin_16_GM000347 or YH_bin_16_GM000974.
- ATP + Deoxyribose → 2-Deoxy-D-ribose 5-phosphate + ADP + H+ in the cytosol. Deoxyribokinase (EC 2.7.1.15), no gene assigned.
- 2-Deoxy-D-ribose 5-phosphate → Acetaldehyde + Glyceraldehyde 3-phosphate in the cytosol. Deoxyribose-phosphate aldolase (EC 4.1.2.4), encoded by YH_bin_16_GM000728.
- D-Tagatose 1,6-biphosphate ⇌ Dihydroxyacetone phosphate + Glyceraldehyde 3-phosphate in the cytosol. Tagatose-bisphosphate aldolase (EC 4.1.2.40), no gene assigned.
- Dihydroxyacetone phosphate + H2O → Dihydroxyacetone + Phosphate in the cytosol. Alkaline phosphatase (EC 3.1.3.1, 3.1.3.2), encoded by YH_bin_16_GM000672.
- Glycerol 3-phosphate + Nicotinamide adenine dinucleotide phosphate ⇌ Dihydroxyacetone phosphate + H+ + Nicotinamide adenine dinucleotide phosphate - reduced in the cytosol. Glycerol-3-phosphate dehydrogenase (NADP) (EC 1.1.1.94), encoded by YH_bin_16_GM000880.
- ATP + D-Fructose 1-phosphate → ADP + D-Fructose 1,6-bisphosphate + H+ in the cytosol. Fructose-1-phosphate kinase (EC 2.7.1.56), encoded by YH_bin_16_GM001293.
- Glycolate + Menaquinone 8 → Glyoxylate + Menaquinol 8 in the cytosol. Glycolate oxidase, encoded by YH_bin_16_GM000152.
- H+ + Hydroxypyruvate + Nicotinamide adenine dinucleotide - reduced → (R)-Glycerate + Nicotinamide adenine dinucleotide in the cytosol. Hydroxypyruvate reductase (NADH) (EC 1.1.1.26, 1.1.1.29, 1.1.1.81), encoded by YH_bin_16_GM000147 or YH_bin_16_GM001504.
- H+ + Hydroxypyruvate + Nicotinamide adenine dinucleotide phosphate - reduced → (R)-Glycerate + Nicotinamide adenine dinucleotide phosphate in the cytosol. Hydroxypyruvate reductase (NADPH) (EC 1.1.1.79, 1.1.1.81), encoded by YH_bin_16_GM000147.
- Acetyl-CoA + Hexanoate (n-C6:0) → Acetate + Hexanoyl-CoA (n-C6:0CoA) in the cytosol. Acetyl-CoA:hexanoate-CoA transferase (EC 2.8.3.8), encoded by YH_bin_16_GM001018 or (YH_bin_16_GM001018 and YH_bin_16_GM001019).
- Succinyl-CoA → (R)-Methylmalonyl-CoA in the cytosol. Methylmalonyl-CoA mutase (EC 5.4.99.2), encoded by YH_bin_16_GM001084 and YH_bin_16_GM001085.
- (R)-Methylmalonyl-CoA ⇌ (S)-Methylmalonyl-CoA in the cytosol. Methylmalonyl-CoA epimerase (EC 5.1.99.1), encoded by YH_bin_16_GM001083.
- H+ + (S)-Methylmalonyl-CoA → CO2 + Propanoyl-CoA in the cytosol. Methylmalonyl-CoA decarboxylase (EC 4.1.1.41, 4.1.1.9), no gene assigned.
- Phosphate + Propanoyl-CoA → Coenzyme A + Propanoyl phosphate in the cytosol. Phosphate acetyltransferase (EC 2.3.1.222, 2.3.1.8), no gene assigned.
- ADP + Propanoyl phosphate ⇌ ATP + Propionate (n-C3:0) in the cytosol. Propionate kinase (EC 2.7.2.15), encoded by YH_bin_16_GM001447.
- 2-Oxobutanoate + Coenzyme A → Formate + Propanoyl-CoA in the cytosol. 2-Oxobutanoate formate lyase (EC 2.3.1.54), encoded by YH_bin_16_GM000520 or YH_bin_16_GM000521.
- ATP + D-Tagatose 6-phosphate → ADP + H+ + D-Tagatose 1,6-biphosphate in the cytosol. Phosphofructokinase (EC 2.7.1.11, 2.7.1.144, 2.7.1.56), encoded by YH_bin_16_GM001293.
- D-Mannose 1-phosphate ⇌ D-Mannose 6-phosphate in the cytosol. Phosphomannomutase (EC 5.4.2.8), encoded by YH_bin_16_GM000398.
- Alpha-D-Ribose 1-phosphate ⇌ Alpha-D-Ribose 5-phosphate in the cytosol. Phosphopentomutase (EC 5.4.2.2, 5.4.2.7), encoded by YH_bin_16_GM000398.
- UDPglucose ⇌ UDPgalactose in the cytosol. UDPglucose 4-epimerase (EC 5.1.3.2), encoded by YH_bin_16_GM001243.
- Alpha-D-Galactose 1-phosphate + UDPglucose ⇌ D-Glucose 1-phosphate + UDPgalactose in the cytosol. UDPglucose--hexose-1-phosphate uridylyltransferase (EC 2.7.7.12), no gene assigned.
- Maltohexaose + Phosphate ⇌ D-Glucose 1-phosphate + Maltopentaose in the cytosol. Maltodextrin phosphorylase (maltohexaose) (EC 2.4.1.1), no gene assigned.
- Maltoheptaose + Phosphate ⇌ D-Glucose 1-phosphate + Maltohexaose in the cytosol. Maltodextrin phosphorylase (maltoheptaose) (EC 2.4.1.1), no gene assigned.
- D-Glucose 1-phosphate ⇌ D-Glucose 6-phosphate in the cytosol. Phosphoglucomutase (EC 5.4.2.2, 5.4.2.5, 5.4.2.8), encoded by YH_bin_16_GM000398 or YH_bin_16_GM001305.
- D-Glucose 6-phosphate + UDPglucose → H+ + Alpha,alpha'-Trehalose 6-phosphate + UDP in the cytosol. Alpha,alpha-trehalose-phosphate synthase (UDP-forming) (EC 2.4.1.15), encoded by YH_bin_16_GM001106.
- H2O + Alpha,alpha'-Trehalose 6-phosphate → Phosphate + Trehalose in the cytosol. Trehalose-phosphatase (EC 3.1.3.12), encoded by YH_bin_16_GM000777.
- Trehalose ⇌ Maltose in the cytosol. Maltose trehalose isomerase (EC 5.4.99.16), no gene assigned.
- Maltose + Maltotriose → D-Glucose + Maltotetraose in the cytosol. Amylomaltase (maltotriose) (EC 2.4.1.25), encoded by YH_bin_16_GM000909.
- Maltose + Maltotetraose → D-Glucose + Maltopentaose in the cytosol. Amylomaltase (maltotetraose) (EC 2.4.1.25), encoded by YH_bin_16_GM000909.
- Maltose + Maltopentaose → D-Glucose + Maltohexaose in the cytosol. Amylomaltase (maltopentaose) (EC 2.4.1.25), encoded by YH_bin_16_GM000909.
- Maltose + Maltohexaose → D-Glucose + Maltoheptaose in the cytosol. Amylomaltase (maltohexaose) (EC 2.4.1.25), encoded by YH_bin_16_GM000909.
- Maltopentaose → Maltotriosyltrehalose in the cytosol. Maltooligosyltrehalose synthase (maltopentaose), no gene assigned.
- H2O + Maltotriosyltrehalose → Maltotriose + Trehalose in the cytosol. Maltooligosyltrehalose trehalohydrolase (maltotriosyltrehalose), no gene assigned.